AGORA2 Acinetobacter baumannii ZWS1219: NAD metabolism
Organism: Acinetobacter baumannii ZWS1219
19 reactions and 19 genes.

1. L-aspartate oxidase (ASPO1), EC 1.4.3.16
   L-aspartate + H2O + O2 => Hydrogen peroxide + Ammonium + Oxaloacetate  (cytosol)
   Genes: B837_RS32725

2. L-aspartate oxidase (ASPO5), EC 1.4.3.16
   L-aspartate + Fumarate => H+ + Iminoaspartate + Succinate  (cytosol)

3. quinolinate synthase (QULNS), EC 4.1.99.-
   Dihydroxyacetone phosphate + Iminoaspartate => 2 H2O + phosphate + quinolinate(2-)  (cytosol)
   Genes: 1224141.3.717.peg

4. Nicotinate-Nucleotide Diphosphorylase (Carboxylating) (NNDPR), EC 2.4.2.19
   2 H+ + 5-Phospho-alpha-D-ribose 1-diphosphate + quinolinate(2-) => CO2 + Nicotinate D-ribonucleotide + Diphosphate  (cytosol)
   Genes: 1224141.3.81.peg

5. Nicotinate-Nucleotide Adenylyltransferase (NNATr), EC 2.7.7.1, 2.7.7.18
   ATP + H+ + Nicotinate D-ribonucleotide => Deamino-NAD+ + Diphosphate  (cytosol)
   Genes: 1224141.3.2730_6.peg

6. NAD synthase (nh3) (NADS1), EC 6.3.1.5, 6.3.5.1
   ATP + Deamino-NAD+ + Ammonium => AMP + H+ + NAD+ + Diphosphate  (cytosol)
   Genes: 1224141.3.867.peg

7. NAD Synthase (Glutamine-Hydrolysing) (NADS2), EC 6.3.5.1
   ATP + Deamino-NAD+ + L-glutamine + H2O => AMP + L-glutamate + H+ + NAD+ + Diphosphate  (cytosol)
   Genes: B837_RS23710

8. Nicotinate-nucleotide dimethylbenzimidazole phosphoribosyltransferase (NNDMBRT), EC 2.4.2.21
   5,6-Dimethylbenzimidazole + Nicotinate D-ribonucleotide => N1-(5-Phospho-alpha-D-ribosyl)-5,6-dimethylbenzimidazole + H+ + Nicotinate  (cytosol)
   Genes: B837_RS28300

9. NAPRTase (NAPRT), EC 2.4.2.11
   H+ + Nicotinate + 5-Phospho-alpha-D-ribose 1-diphosphate => Nicotinate D-ribonucleotide + Diphosphate  (cytosol)
   Genes: B837_RS36615

10. Nicotinate D-Ribonucleotide Phosphohydrolase (NT5C), EC 3.1.3.-, 3.1.3.5
   H2O + Nicotinate D-ribonucleotide => Nicotinate D-ribonucleoside + phosphate  (cytosol)
   Genes: B837_RS28860

11. nucleotide phosphatase (NP1_r), EC 2.4.2.1
   H+ + Nicotinate + alpha-D-Ribose 1-phosphate <=> Nicotinate D-ribonucleoside + phosphate  (cytosol)
   Genes: B837_RS36775

12. L-aspartate oxidase (ASPO6), EC 1.4.3.16
   L-aspartate + O2 => Hydrogen peroxide + H+ + Iminoaspartate  (cytosol)
   Genes: 1224141.3.2710.peg

13. NAD Kinase (NADK), EC 2.7.1.23
   ATP + NAD+ => ADP + H+ + NADP+  (cytosol)
   Genes: B837_RS31485

14. NAD kinase (dTTP) (NADK2), EC 2.7.1.23
   dTTP + NAD+ => dTDP + H+ + NADP+  (cytosol)
   Genes: B837_RS31485

15. Purine-Nucleoside Phosphorylase (PNP), EC 2.4.2.-, 2.4.2.1
   phosphate + N-Ribosylnicotinamide <=> H+ + Nicotinamide + alpha-D-Ribose 1-phosphate  (cytosol)
   Genes: B837_RS36775

16. Nicotinamide Ribotide (NMN) Synthetase (NMNS), EC 2.4.2.12
   H+ + Nicotinamide + 5-Phospho-alpha-D-ribose 1-diphosphate => NMN + Diphosphate  (cytosol)
   Genes: B837_RS29230

17. nicotinamide-nucleotide adenylyltransferase (NMNAT), EC 2.7.7.1, 2.7.7.18
   ATP + H+ + NMN => NAD+ + Diphosphate  (cytosol)
   Genes: B837_RS32820

18. nicotinamidase (NNAM), EC 3.5.1.19
   H2O + Nicotinamide => Nicotinate + Ammonium  (cytosol)
   Genes: B837_RS36790

19. NAD(P) transhydrogenase (B-specific) (THD1), EC 1.6.1.1
   NAD+ + NADPH <=> NADH + NADP+  (cytosol)
   Genes: B837_RS31735 or (B837_RS22430 or B837_RS22425) or B837_RS22435

Genes: B837_RS32725, 1224141.3.2710.peg, B837_RS31485, 1224141.3.867.peg, B837_RS23710, B837_RS36615, B837_RS32820, B837_RS29230, B837_RS36790, 1224141.3.2730_6.peg, B837_RS28300, 1224141.3.81.peg, B837_RS36775, B837_RS28860, 1224141.3.717.peg, B837_RS31735, B837_RS22430, B837_RS22425, B837_RS22435